UDP-N-acetylmuramoyl-pentapeptide biosynthesis II (lysine-containing) in [Clostridium] innocuum
Subsystem of I46 (AGStecher/OMM12-Resource), a genome-scale metabolic model of [Clostridium] innocuum. It holds 10 reactions and 10 genes.

reaction | equation | compartment | EC | gene rule | PMID
rxn00193_c0: glutamate racemase | L-Glutamate <=> D-Glutamate | cytosol | 5.1.1.3 | QQR25388_1 | -
rxn02008_c0: UDP-N-acetylmuramoyl-L-alanine:D-glutamate ligase(ADP-forming) | ATP + D-Glutamate + UDP-N-acetylmuramoyl-L-alanine => Phosphate + H+ + ADP + UDP-N-acetylmuramoyl-L-alanyl-D-glutamate | cytosol | 6.3.2.9 | QQR25779_1 | -
rxn02009_c0: UDP-N-acetylmuramoyl-L-alanyl-D-glutamate:L-lysine gamma-ligase (ADP-forming) | ATP + L-Lysine + UDP-N-acetylmuramoyl-L-alanyl-D-glutamate => Phosphate + H+ + ADP + UDP-N-acetylmuramoyl-L-alanyl-D-glutamyl-L-lysine | cytosol | 6.3.2.7 | QQR26160_1 | -
rxn03140_c0: UDP-N-acetylmuramoyl-L-alanyl-D-glutamyl-L-lysine:alanyl-D-alanine ligase (ADP-forming) | ATP + Ala-Ala + UDP-N-acetylmuramoyl-L-alanyl-D-glutamyl-L-lysine => Phosphate + H+ + ADP + UDP-N-acetylmuramoyl-L-alanyl-D-glutamyl-L-lysyl-D-alanyl-D-alanine | cytosol | 6.3.2.10 | QQR28437_1 | -
rxn00461_c0: Phosphoenolpyruvate:UDP-N-acetyl-D-glucosamine 1-carboxyvinyl-transferase | Phosphoenolpyruvate + UDP-N-acetylglucosamine => Phosphate + UDP-N-acetylglucosamine enolpyruvate | cytosol | 2.5.1.7 | QQR28221_1 | -
rxn02284_c0: UDP-N-acetylmuramate:NADP+ oxidoreductase | H+ + NADH + UDP-N-acetylglucosamine enolpyruvate => NAD + UDP-MurNAc | cytosol | 1.3.1.98, 1.1.1.158 | QQR25928_1 or QQR26008_1 | -
rxn02286_c0: UDP-N-acetylmuramate:L-alanine ligase (ADP-forming) | ATP + L-Alanine + UDP-MurNAc => Phosphate + H+ + ADP + UDP-N-acetylmuramoyl-L-alanine | cytosol | 6.3.2.8 | QQR26522_1 | -
rxn02285_c0: UDP-N-acetylmuramate:NADP+ oxidoreductase | H+ + NADPH + UDP-N-acetylglucosamine enolpyruvate => NADP + UDP-MurNAc | cytosol | 1.3.1.98, 1.1.1.158 | QQR25928_1 or QQR26008_1 | -
rxn00851_c0: D-AlanineD-Alanine ligase (ADP-forming) | ATP + 2 D-Alanine => Phosphate + H+ + ADP + Ala-Ala | cytosol | 6.3.2.4 | QQR25810_1 or QQR27384_1 | -
rxn03164_c0: UDP-N-acetylmuramoyl-L-alanyl-D-glutamyl-meso-2,6-diaminoheptanedioate:D-alanyl-D-alanine ligase(ADP-forming) | ATP + Ala-Ala + UDP-N-acetylmuramoyl-L-alanyl-D-gamma-glutamyl-meso-2-6-diaminopimelate => Phosphate + H+ + ADP + UDP-N-acetylmuramoyl-L-alanyl-D-glutamyl-6-carboxy-L-lysyl-D-alanyl- D-alanine | cytosol | 6.3.2.10 | QQR28437_1 | -